Pathway: Degradation of aromatic compounds - Lactococcus sp. NH2-7C
KEGG pathway lacn01220
Organism: Lactococcus sp. NH2-7C (Prokaryotes > Bacteria > Bacilli > Lactococcus)
Projected from a reference pathway through KEGG orthologs, so not all of it need apply to this organism.
Only part of this genome's gene assignments is listed here.
Class: Pathway map

## Reactions
  Acetaldehyde => Acetyl-CoA. Acetaldehyde + CoA + NAD+ <=> Acetyl-CoA + NADH + H+ (R00228, EC 1.2.1.10). Catalysed by acetaldehyde dehydrogenase / alcohol dehydrogenase: adhE (QJV49_06580).
  1-Hydroxymethylnaphthalene => 1-Naphthaldehyde. 1-Hydroxymethylnaphthalene + NAD+ <=> 1-Naphthaldehyde + NADH + H+ (R06917, EC 1.1.1.1). Catalysed by acetaldehyde dehydrogenase / alcohol dehydrogenase: adhE; alcohol dehydrogenase, propanol-preferring: adhP (QJV49_04160).
  (2-Naphthyl)methanol => 2-Naphthaldehyde. (2-Naphthyl)methanol + NAD+ <=> 2-Naphthaldehyde + NADH + H+ (R06927, EC 1.1.1.1). Catalysed by acetaldehyde dehydrogenase / alcohol dehydrogenase: adhE; alcohol dehydrogenase, propanol-preferring: adhP.
